One subsystem of Xxh2_transposed_filled_constrained (YahyaFarooqi/AntiGEM), a genome-scale metabolic model of Bacillus subtilis subsp. subtilis str. 168: 17 reactions and 18 genes.
The model file names no subsystems; reactions are grouped by the subsystem or pathway that their identifiers have in BiGG, VMH, KEGG or MetaCyc, so a group may be only a fragment of its pathway.

reaction | equation | compartment | EC | gene rule | PMID
D-alanine-D-alanine ligase (reversible) | 2 D-Alanine + ATP => ADP + D-Alanyl-D-alanine + H+ + Phosphate | cytosol | 6.3.2.4 | ddlA | -
UDP-N-acetylmuramoyl-L-alanyl-D-glutamyl-meso-2,6-diaminopimeloyl-D-alanyl-D-alanine synthetase | D-Alanyl-D-alanine + ATP + UDP-N-acetylmuramoyl-L-alanyl-D-gamma-glutamyl-meso-2,6-diaminopimelate => ADP + H+ + Phosphate + UDP-N-acetylmuramoyl-L-alanyl-D-glutamyl-meso-2,6-diaminopimeloyl-D-alanyl-D-alanine | cytosol | 6.3.2.10 | murF | -
Phospho-N-acetylmuramoyl-pentapeptide-transferase (meso-2,6-diaminopimelate) | Undecaprenyl phosphate + UDP-N-acetylmuramoyl-L-alanyl-D-glutamyl-meso-2,6-diaminopimeloyl-D-alanyl-D-alanine => Undecaprenyl-diphospho-N-acetylmuramoyl-L-alanyl-D-glutamyl-meso-2,6-diaminopimeloyl-D-alanyl-D-alanine + UMP | cytosol | 2.7.8.13 | mraY | -
UDP-N-acetylglucosamine-N-acetylmuramyl-(pentapeptide)pyrophosphoryl-undecaprenol N-acetylglucosamine transferase | UDP-N-acetyl-D-glucosamine + Undecaprenyl-diphospho-N-acetylmuramoyl-L-alanyl-D-glutamyl-meso-2,6-diaminopimeloyl-D-alanyl-D-alanine => H+ + Undecaprenyl-diphospho-N-acetylmuramoyl-(N-acetylglucosamine)-L-ala-D-glu-meso-2,6-diaminopimeloyl-D-ala-D-ala + UDP | cytosol | 2.4.1.227 | murG | -
UTP-glucose-1-phosphate uridylyltransferase (irreversible) | D-Glucose 1-phosphate + H+ + UTP => Diphosphate + UDPglucose | cytosol | 2.7.7.9, 2.7.7.64 | gtaB | -
Glutamine-fructose-6-phosphate transaminase | D-Fructose 6-phosphate + L-Glutamine => D-Glucosamine 6-phosphate + L-Glutamate | cytosol | 2.6.1.16 | glmS | -
Phosphoglucosamine mutase | D-Glucosamine 6-phosphate => D-Glucosamine 1-phosphate | cytosol | 5.4.2.10 | glmM | -
Glucosamine-1-phosphate N-acetyltransferase | Acetyl-CoA + D-Glucosamine 1-phosphate => N-Acetyl-D-glucosamine 1-phosphate + CoA + H+ | cytosol | 2.3.1.4, 2.3.1.157 | glmU | -
UDP-N-acetylglucosamine diphosphorylase | N-Acetyl-D-glucosamine 1-phosphate + H+ + UTP => Diphosphate + UDP-N-acetyl-D-glucosamine | cytosol | 2.7.7.23 | glmU | -
UDP-N-acetylglucosamine 2-epimerase | UDP-N-acetyl-D-glucosamine => UDP-N-acetyl-D-mannosamine | cytosol | 5.1.3.14 | mnaA | -
UDP-N-acetylglucosamine 1-carboxyvinyltransferase | Phosphoenolpyruvate + UDP-N-acetyl-D-glucosamine => Phosphate + UDP-N-acetyl-3-O-(1-carboxyvinyl)-D-glucosamine | cytosol | 2.5.1.7 | murAA or murAB | -
UDP-N-acetylenolpyruvoylglucosamine reductase | H+ + NADPH + UDP-N-acetyl-3-O-(1-carboxyvinyl)-D-glucosamine => NADP+ + UDP-N-acetylmuramate | cytosol | 1.3.1.98 | murB | -
UDP-N-acetylmuramoyl-L-alanine synthetase | L-Alanine + ATP + UDP-N-acetylmuramate => ADP + H+ + Phosphate + UDP-N-acetylmuramoyl-L-alanine | cytosol | 6.3.2.8 | murC | -
UDP-N-acetylmuramoyl-L-alanyl-D-glutamate synthetase | ATP + D-Glutamate + UDP-N-acetylmuramoyl-L-alanine => ADP + H+ + Phosphate + UDP-N-acetylmuramoyl-L-alanyl-D-glutamate | cytosol | 6.3.2.9 | murD | -
UDP-N-acetylmuramoyl-L-alanyl-D-glutamyl-meso-2,6-diaminopimelate synthetase | Meso-2,6-Diaminoheptanedioate + ATP + UDP-N-acetylmuramoyl-L-alanyl-D-glutamate => ADP + H+ + Phosphate + UDP-N-acetylmuramoyl-L-alanyl-D-gamma-glutamyl-meso-2,6-diaminopimelate | cytosol | 6.3.2.13 | murE | -
Glutamate racemase | L-Glutamate => D-Glutamate | cytosol | 5.1.1.3 | murI or rcmE | -
Undecaprenyl-diphosphatase | H2O + Undecaprenyl diphosphate => H+ + Phosphate + Undecaprenyl phosphate | cytosol | - | uppP | -

Subsystem: Cell Envelope Biosynthesis